One subsystem of Phycisphaera-mikurensis (paromita98/RECONSTRUCTION-OF-GENOME-SCALE-METABOLIC-MODEL), a genome-scale metabolic model of Phycisphaera mikurensis: 10 reactions and 1 gene.

1. Adenine aminohydrolase, EC 3.5.4.2
   H+ + H2O + Adenine → NH3 + HYXN  (cytosol)
   Genes: NC_017080_1_3618314_3619942
   KEGG R01244; MetaNetX MNXR95443

2. IMP:diphosphate phospho-D-ribosyltransferase, EC 2.4.2.8
   PRPP + HYXN → H+ + PPi + IMP  (cytosol)
   KEGG R01132; MetaNetX MNXR100752

3. AMP:diphosphate phospho-D-ribosyltransferase, EC 2.4.2.8
   Adenine + PRPP → H+ + AMP + PPi  (cytosol)
   KEGG R00190; MetaNetX MNXR95482

4. GMP:diphosphate 5-phospho-alpha-D-ribosyltransferase, EC 2.4.2.8
   PRPP + Guanine → H+ + PPi + GMP  (cytosol)
   KEGG R01229; MetaNetX MNXR100409

5. XMP:pyrophosphate phosphoribosyltransferase, EC 2.4.2.8
   PRPP + XAN → H+ + PPi + XMP  (cytosol)
   KEGG R02142; MetaNetX MNXR105243

6. 1-(5'-Phosphoribosyl)-5-amino-4-imidazolecarboxamide:pyrophosphate phosphoribosyltransferase, EC 2.4.2.7
   PRPP + 5-Amino-4-imidazolecarboxyamide → H+ + PPi + AICAR  (cytosol)
   KEGG R04378; MetaNetX MNXR95483

7. adenine phosphoribosyltransferase, EC 2.4.2.7
   H+ + PPi + AICAR ⇌ PRPP + C04051  (cytosol)
   KEGG R04378; MetaNetX MNXR95483

8. 6-thioinosine 5'-monophosphate:diphosphate phospho-D-ribosyltransferase, EC 2.4.2.8
   PRPP + Mercaptopurine ⇌ PPi + 6-Thioinosine 5'-monophosphate  (cytosol)
   KEGG R08237; MetaNetX MNXR95099

9. 6-methylthiopurine 5'-monophosphate ribonucleotide:diphosphate phospho-D-ribosyltransferase, EC 2.4.2.8
   PRPP + 6-Methylmercaptopurine → PPi + 6-Methylthioinosine-5'-monophosphate  (cytosol)
   KEGG R08238; MetaNetX MNXR111796

10. 6-thioguanosine monophosphate:diphosphate phospho-D-ribosyltransferase, EC 2.4.2.8
   PRPP + Thioguanine ⇌ PPi + 6-Thioguanosine monophosphate  (cytosol)
   KEGG R08245; MetaNetX MNXR104799

Subsystem: adenine salvage